Pentose and glucuronate interconversions in Paenibacillus alvei DSM 29
Subsystem of AGORA 1.03 Paenibacillus alvei DSM 29, a genome-scale metabolic model of Paenibacillus alvei DSM 29. It holds 8 reactions and 17 genes.

1. arabinose-5-phosphate isomerase (A5PISO), EC 5.3.1.13
   D-ribulose 5-phosphate(2-) <-> D-Arabinose 5-phosphate  (cytosol)
   Genes: g.25496.CDS.2043

2. L-arabinitol:NADP oxidoreductase (ABTOXy)
   L-arabinitol + NADP+ <-> L-arabinose + H+ + NADPH  (cytosol)
   Genes: g.25496.CDS.1609 or g.25496.CDS.4660 or g.25496.CDS.5032 or g.25496.CDS.4053

3. L-arabinose isomerase (ARAI), EC 5.3.1.4, 5.3.1.5
   L-arabinose <-> L-Ribulose  (cytosol)
   Genes: g.25496.CDS.733 or g.25496.CDS.1776 or g.25496.CDS.3024

4. 2-dehydro-3-deoxygluconokinase (DDGLK), EC 2.7.1.178, 2.7.1.45
   2-Dehydro-3-deoxy-D-gluconate + ATP -> 2-Dehydro-3-deoxy-D-gluconate 6-phosphate + ADP + H+  (cytosol)
   Genes: 1206781.3.peg.2410 or 1206781.3.peg.4993

5. D ribose aldose ketose isomerase (DRIBI)
   D-ribose <-> D-ribulose  (cytosol)
   Genes: g.25496.CDS.2553

6. L-ribulose-5-phosphate 3-epimerase (RB5PE)
   L-Ribulose 5-phosphate <-> L-Xylulose 5-phosphate  (cytosol)
   Genes: 1206781.3.peg.3617

7. UDPglucoseNAD+ oxidoreductase (UDPGDr)
   H2O + 2 NAD+ + UDPglucose <-> 3 H+ + 2 NADH + UDP-D-glucuronate  (cytosol)
   Genes: (g.25496.CDS.828 or g.25496.CDS.4203 or g.25496.CDS.480) or g.25496.CDS.4102

8. xylose isomerase (XYLI1), EC 5.3.1.5
   aldehydo-D-xylose <-> D-xylulose  (cytosol)
   Genes: g.25496.CDS.4517